One subsystem of Generated by homology with MetaCyc database (JunGeng/Microbiota-D3), a genome-scale metabolic model of Streptococcus equinus: 4 reactions and 4 genes.

reaction | equation | compartment | EC | gene rule | PMID
enolase;phosphoglycerate enolase;phosphopyruvate hydratase | 2-phospho-D-glycerate <-> phosphoenolpyruvate + H2O | system | 4.2.1.11 | eno | -
phosphoenolpyruvate carboxylase | hydrogencarbonate + phosphoenolpyruvate -> oxaloacetate + phosphate | system | 4.1.1.31 | WP_027968523.1 | -
citrate synthase | acetyl-CoA + oxaloacetate + H2O -> citrate + CoA + H+ | system | 2.3.3.16, 2.3.3.1 | WP_045798094.1 | -
citrate hydro-lyase;citrate dehydratase;citrate hydro-lyase (cis-aconitate-forming);aconitase;aconitate hydratase;Cytoplasmic aconitate hydratase | citrate <-> cis-aconitate + H2O | system | - | WP_045798095.1 | -

Subsystem: ethylene biosynthesis V (engineered)